PHAs Metabolism in an organism or community that the file does not name
Subsystem of SRR9219842.asm1 (Gibbons-Lab/2021_microbiome_course_data), a genome-scale metabolic model of an organism or community that the file does not name. It holds 96 reactions and 4 genes.
The model file names no subsystems; reactions are grouped by the subsystem or pathway that their identifiers have in BiGG, VMH, KEGG or MetaCyc, so a group may be only a fragment of its pathway.

1. 3 Hydroxyacyl ACPCoA Transacylase (3HAACOAT80)
   (R)-3-Hydroxyoctanoyl-[acyl-carrier protein] + CoA <-> Acyl carrier protein + (R)-Hydroxyoctanoyl-CoA  (cytosol)

2. 3 hydroxyacyl Coa dehydratase   3R  3 hydroxyoctanoyl CoA (RECOAH3)
   (R)-Hydroxyoctanoyl-CoA <-> H2O + Trans-Oct-2-enoyl-CoA  (cytosol)
   Genes: k141_777_7

3. R hydroxy acyl CoA thioesterase  C80 (RHACOAE80)
   (R)-Hydroxyoctanoyl-CoA + H2O -> 3 hydroxyoctanoic acid + CoA + H+  (cytosol)
   Genes: k141_745_64

4. R 3 Hydroxyacid Acyl CoA Synthetase  C80 (ACSPHAC80)
   3 hydroxyoctanoic acid + ATP + CoA -> (R)-Hydroxyoctanoyl-CoA + AMP + Diphosphate  (cytosol)
   Genes: k141_1136_95

5. 3R  3 Hydroxyacyl CoANADP oxidoreductase (RHACOAR80), EC 1.1.1.36
   3-Oxooctanoyl-CoA + H+ + NADPH <-> (R)-Hydroxyoctanoyl-CoA + NADP+  (cytosol)
   Genes: k141_1202_63

6. R 3 Hydroxyacid Acyl CoA Synthetase  C40 (ACSPHAC40)
   ATP + (R)-3-Hydroxybutanoate + CoA -> (R)-3-Hydroxybutyryl-CoA + AMP + Diphosphate  (cytosol)
   Genes: k141_1136_95

7. 3 Hydroxy 4 Acetylthiobutanoyl CoA Hydrolase (HATBH)
   3 Hydroxy 4 acetylthiobutanyl CoA + H2O -> 3 Hydroxy 4 acetylthiobutanoic acid + CoA + H+  (cytosol)
   Genes: k141_745_64

8. 3R  3 Hydroxyacyl CoANADP oxidoreductase (RHACOAR100), EC 1.1.1.36
   3-Oxodecanoyl-CoA + H+ + NADPH <-> (R)-Hydroxydecanoyl-CoA + NADP+  (cytosol)
   Genes: k141_1202_63

9. 3 hydroxyacyl Coa dehydratase   3R  3 hydroxydecanoyl CoA (RECOAH4)
   (R)-Hydroxydecanoyl-CoA <-> Trans-Dec-2-enoyl-CoA + H2O  (cytosol)
   Genes: k141_777_7

10. R hydroxy acyl CoA thioesterase  C100 (RHACOAE100)
   (R)-Hydroxydecanoyl-CoA + H2O -> 3 hydroxydecanoic acid + CoA + H+  (cytosol)
   Genes: k141_745_64

11. R 3 Hydroxyacid Acyl CoA Synthetase  C100 (ACSPHAC100)
   3 hydroxydecanoic acid + ATP + CoA -> (R)-Hydroxydecanoyl-CoA + AMP + Diphosphate  (cytosol)
   Genes: k141_1136_95

12. 3R  3 Hydroxyacyl CoANADP oxidoreductase (RHACOAR101)
   3 oxo 4Z decenoyl CoA + H+ + NADPH <-> 3 Hydroxy 4Z decenoyl CoA + NADP+  (cytosol)
   Genes: k141_1202_63

13. 3 hydroxyacyl Coa dehydratase   R  3 hydroxy  4Z  decenyl CoA (RECOAH26)
   3 Hydroxy 4Z decenoyl CoA <-> 2 trans 4 cis decadienoyl CoA + H2O  (cytosol)
   Genes: k141_777_7

14. R hydroxy phenyl acyl CoA thioesterase  C101 (RHACOAEP101)
   3 Hydroxy 4Z decenoyl CoA + H2O -> 3 Hydroxy 4Z decenic acid + CoA + H+  (cytosol)
   Genes: k141_745_64

15. R 3 Hydroxyacid Acyl CoA Synthetase  C101 (ACSPHAC101)
   3 Hydroxy 4Z decenic acid + ATP + CoA -> 3 Hydroxy 4Z decenoyl CoA + AMP + Diphosphate  (cytosol)
   Genes: k141_1136_95

16. R  Hydroxyacyl CoANADP oxidoreductase (RHACOAR120)
   3-Oxododecanoyl-CoA + H+ + NADPH <-> (R)-3-Hydroxydodecanoyl-CoA + NADP+  (cytosol)
   Genes: k141_1202_63

17. 3 hydroxyacyl Coa dehydratase   3R  3 hydroxydodecanoyl CoA (RECOAH5)
   (R)-3-Hydroxydodecanoyl-CoA <-> Trans-Dodec-2-enoyl-CoA + H2O  (cytosol)
   Genes: k141_777_7

18. R hydroxy acyl CoA thioesterase  C120 (RHACOAE120)
   (R)-3-Hydroxydodecanoyl-CoA + H2O -> 3 Hydroxydodecanoic acid + CoA + H+  (cytosol)
   Genes: k141_745_64

19. R 3 Hydroxyacid Acyl CoA Synthetase  C120 (ACSPHAC120)
   3 Hydroxydodecanoic acid + ATP + CoA -> (R)-3-Hydroxydodecanoyl-CoA + AMP + Diphosphate  (cytosol)
   Genes: k141_1136_95

20. R  Hydroxyacyl CoANADP oxidoreductase (RHACOAR121d5)
   3 oxo 5Z dodedecenyl CoA + H+ + NADPH <-> (R)-Hydroxydodecanoyl-5-en-CoA + NADP+  (cytosol)
   Genes: k141_1202_63

21. 3 hydroxyacyl Coa dehydratase   3R  3 hydroxy  5Z  dodedecenyl CoA (RECOAH22)
   (R)-Hydroxydodecanoyl-5-en-CoA <-> Trans cis dodedeca 2 5 dienoyl CoA + H2O  (cytosol)
   Genes: k141_777_7

22. R hydroxy acyl CoA thioesterase  C121 (RHACOAE121)
   (R)-Hydroxydodecanoyl-5-en-CoA + H2O -> 3 Hydroxydodecanoic 5 en acid + CoA + H+  (cytosol)
   Genes: k141_745_64

23. R 3 Hydroxyacid Acyl CoA Synthetase  C121 (ACSPHAC121)
   3 Hydroxydodecanoic 5 en acid + ATP + CoA -> (R)-Hydroxydodecanoyl-5-en-CoA + AMP + Diphosphate  (cytosol)
   Genes: k141_1136_95

24. R  Hydroxyacyl CoANADP oxidoreductase (RHACOAR121d6)
   3 oxo 6Z dodedecenyl CoA + H+ + NADPH <-> 3 hydroxy 6Z dodedecenyl CoA + NADP+  (cytosol)
   Genes: k141_1202_63

25. 3 hydroxyacyl Coa dehydratase   R  3 hydroxy  6Z  dodedecenyl CoA (RECOAH25)
   3 hydroxy 6Z dodedecenyl CoA <-> Trans cis dodedec 2 6 dienoyl CoA + H2O  (cytosol)
   Genes: k141_777_7

26. R hydroxy acyl CoA thioesterase  C121d6 (RHACOAE121d6)
   3 hydroxy 6Z dodedecenyl CoA + H2O -> 3 Hydroxydodecanoic 6 en acid + CoA + H+  (cytosol)
   Genes: k141_745_64

27. R 3 Hydroxyacid Acyl CoA Synthetase  C121d6 (ACSPHAC121d6)
   3 Hydroxydodecanoic 6 en acid + ATP + CoA -> 3 hydroxy 6Z dodedecenyl CoA + AMP + Diphosphate  (cytosol)
   Genes: k141_1136_95

28. 3R  3 Hydroxyacyl CoANADP oxidoreductase (RHACOAR140), EC 1.1.1.36
   3-Oxotetradecanoyl-CoA + H+ + NADPH <-> (R)-3-hydroxytetradecanoyl-coa + NADP+  (cytosol)
   Genes: k141_1202_63

29. 3 hydroxyacyl Coa dehydratase   3R  3 hydroxytetradecanoyl CoA (RECOAH6)
   (R)-3-hydroxytetradecanoyl-coa <-> H2O + Trans-Tetradec-2-enoyl-CoA  (cytosol)
   Genes: k141_777_7

30. R hydroxy acyl CoA thioesterase  C140 (RHACOAE140)
   (R)-3-hydroxytetradecanoyl-coa + H2O -> 3 Hydroxytetradecanoic acid + CoA + H+  (cytosol)
   Genes: k141_745_64

31. R 3 Hydroxyacid Acyl CoA Synthetase  C140 (ACSPHAC140)
   3 Hydroxytetradecanoic acid + ATP + CoA -> (R)-3-hydroxytetradecanoyl-coa + AMP + Diphosphate  (cytosol)
   Genes: k141_1136_95

32. R  Hydroxyacyl CoANADP oxidoreductase (RHACOAR141d5)
   3 oxo 5Z tetradecenyl CoA + H+ + NADPH <-> 3 hydroxy 5Z tetradecenyl CoA + NADP+  (cytosol)
   Genes: k141_1202_63

33. 3 hydroxyacyl Coa dehydratase   3R  3 hydroxy  5Z  tetradecenyl CoA (RECOAH23)
   3 hydroxy 5Z tetradecenyl CoA <-> H2O + Trans cis tetradeca 2 5 dienoyl CoA  (cytosol)
   Genes: k141_777_7

34. R hydroxy acyl CoA thioesterase  C141 (RHACOAE141d5)
   3 hydroxy 5Z tetradecenyl CoA + H2O -> 3 hydroxy 5Z tetradecenic acid + CoA + H+  (cytosol)
   Genes: k141_745_64

35. R 3 Hydroxyacid Acyl CoA Synthetase  C141 (ACSPHAC141d5)
   3 hydroxy 5Z tetradecenic acid + ATP + CoA -> 3 hydroxy 5Z tetradecenyl CoA + AMP + Diphosphate  (cytosol)
   Genes: k141_1136_95

36. R  Hydroxyacyl CoANADP oxidoreductase (RHACOAR141d7)
   3 oxo 7Z tetradecenyl CoA + H+ + NADPH <-> (R)-3-hydroxy-cis-myristol-7-eoyl-CoA + NADP+  (cytosol)
   Genes: k141_1202_63

37. 3 hydroxyacyl Coa dehydratase   3R  3 hydroxy  7Z  tetradecenyl CoA (RECOAH21)
   (R)-3-hydroxy-cis-myristol-7-eoyl-CoA <-> H2O + Trans cis tetradeca 2 7 dienoyl CoA  (cytosol)
   Genes: k141_777_7

38. R hydroxy acyl CoA thioesterase  C141 (RHACOAE141)
   (R)-3-hydroxy-cis-myristol-7-eoyl-CoA + H2O -> 3 hydroxy cis myristol 7 en + CoA + H+  (cytosol)
   Genes: k141_745_64

39. R 3 Hydroxyacid Acyl CoA Synthetase  C141 (ACSPHAC141)
   3 hydroxy cis myristol 7 en + ATP + CoA -> (R)-3-hydroxy-cis-myristol-7-eoyl-CoA + AMP + Diphosphate  (cytosol)
   Genes: k141_1136_95

40. R  Hydroxyacyl CoANADP oxidoreductase (RHACOAR142)
   3 oxo 5Z 8Z tetradec dienyl CoA + H+ + NADPH <-> 3 hydroxy 5Z 8Z tetradecedienyl CoA + NADP+  (cytosol)
   Genes: k141_1202_63

41. 3 hydroxyacyl Coa dehydratase   3R  3 hydroxy 5Z 8Z  tetradecedienyl CoA (RECOAH24)
   3 hydroxy 5Z 8Z tetradecedienyl CoA <-> H2O + Trans cis cis tetradec 2 5 8 trienoyl CoA  (cytosol)
   Genes: k141_777_7

42. R hydroxy acyl CoA thioesterase  C142 (RHACOAE142)
   3 hydroxy 5Z 8Z tetradecedienyl CoA + H2O -> 3 hydroxy 5Z 8Z tetradecedienic acid + CoA + H+  (cytosol)
   Genes: k141_745_64

43. R 3 Hydroxyacid Acyl CoA Synthetase  C142 (ACSPHAC142)
   3 hydroxy 5Z 8Z tetradecedienic acid + ATP + CoA -> 3 hydroxy 5Z 8Z tetradecedienyl CoA + AMP + Diphosphate  (cytosol)
   Genes: k141_1136_95

44. 3R  3 Hydroxyacyl CoANADP oxidoreductase (RHACOAR60), EC 1.1.1.36
   3-Oxohexanoyl-CoA + H+ + NADPH <-> (R)-Hydroxyhexanoyl-CoA + NADP+  (cytosol)
   Genes: k141_1202_63

45. 3 hydroxyacyl Coa dehydratase   3R  3 hydroxyhexanoyl CoA (RECOAH2)
   (R)-Hydroxyhexanoyl-CoA <-> H2O + Trans-Hex-2-enoyl-CoA  (cytosol)
   Genes: k141_777_7

46. R hydroxy acyl CoA thioesterase  C60 (RHACOAE60)
   (R)-Hydroxyhexanoyl-CoA + H2O -> 3 hydroxyhexanoic acid + CoA + H+  (cytosol)
   Genes: k141_745_64

47. R 3 Hydroxyacid Acyl CoA Synthetase  C60 (ACSPHAC60)
   3 hydroxyhexanoic acid + ATP + CoA -> (R)-Hydroxyhexanoyl-CoA + AMP + Diphosphate  (cytosol)
   Genes: k141_1136_95

48. 3R  3 Hydroxyacyl CoANADP oxidoreductase (RHACOAR70)
   3 oxoheptanoyl CoA + H+ + NADPH <-> 3 Hydroxyheptanoyl CoA + NADP+  (cytosol)
   Genes: k141_1202_63

49. 3 hydroxyacyl Coa dehydratase   3R  3 hydroxyheptanoyl CoA (RECOAH9)
   3 Hydroxyheptanoyl CoA <-> H2O + Hep 2 enoyl CoA  (cytosol)
   Genes: k141_777_7

50. R hydroxy acyl CoA thioesterase  C70 (RHACOAE70)
   3 Hydroxyheptanoyl CoA + H2O -> 3 hydroxyheptanoic acid + CoA + H+  (cytosol)
   Genes: k141_745_64

51. R 3 Hydroxyacid Acyl CoA Synthetase  C70 (ACSPHAC70)
   3 hydroxyheptanoic acid + ATP + CoA -> 3 Hydroxyheptanoyl CoA + AMP + Diphosphate  (cytosol)
   Genes: k141_1136_95

52. 3R  3 Hydroxyacyl CoANADP oxidoreductase (RHACOAR90)
   3 Oxononanoyl CoA + H+ + NADPH <-> 3 Hydroxynonanoyl CoA + NADP+  (cytosol)
   Genes: k141_1202_63

53. 3 hydroxyacyl Coa dehydratase   3R  3 hydroxynonanoyl CoA (RECOAH10)
   3 Hydroxynonanoyl CoA <-> H2O + Nona 2 enoyl CoA  (cytosol)
   Genes: k141_777_7

54. R hydroxy acyl CoA thioesterase  C90 (RHACOAE90)
   3 Hydroxynonanoyl CoA + H2O -> 3 hydroxynonanoic acid + CoA + H+  (cytosol)
   Genes: k141_745_64

55. R 3 Hydroxyacid Acyl CoA Synthetase  C90 (ACSPHAC90)
   3 hydroxynonanoic acid + ATP + CoA -> 3 Hydroxynonanoyl CoA + AMP + Diphosphate  (cytosol)
   Genes: k141_1136_95

56. R  Hydroxyacyl CoANADP oxidoreductase (RHACOARP100)
   3 Oxophenyldecanoyl CoA + H+ + NADPH <-> 3 Hydroxyphenyldecanoyl CoA + NADP+  (cytosol)
   Genes: k141_1202_63

57. 3 hydroxyacyl Coa dehydratase   3R  3 hydroxyphenyldecanoyl CoA (RECOAH11)
   3 Hydroxyphenyldecanoyl CoA <-> H2O + Phenyl deca 2 enoyl CoA  (cytosol)
   Genes: k141_777_7

58. R hydroxy phenyl acyl CoA thioesterase  Phenyl C100 (RHACOAEP100)
   3 Hydroxyphenyldecanoyl CoA + H2O -> 3 Hydroxy 10 phenyldecanoic acid + CoA + H+  (cytosol)
   Genes: k141_745_64

59. R 3 Hydroxyacid Acyl CoA Synthetase  Phenyl C100 (ACSPHACP100)
   3 Hydroxy 10 phenyldecanoic acid + ATP + CoA -> 3 Hydroxyphenyldecanoyl CoA + AMP + Diphosphate  (cytosol)
   Genes: k141_1136_95

60. R  Hydroxyacyl CoANADP oxidoreductase (RHACOARP40)
   3 Oxophenylbutanoyl CoA + H+ + NADPH <-> 3 Hydroxyphenylbutanoyl CoA + NADP+  (cytosol)
   Genes: k141_1202_63

61. 3 hydroxyacyl Coa dehydratase   3R  3 hydroxyphenylbutanoyl CoA (RECOAH17)
   3 Hydroxyphenylbutanoyl CoA <-> H2O + 4 Phenyl but 2 enoyl CoA  (cytosol)
   Genes: k141_777_7

62. R hydroxy phenyl acyl CoA thioesterase  Phenyl C40 (RHACOAEP40)
   3 Hydroxyphenylbutanoyl CoA + H2O -> 3 Hydroxyphenylbutanoic acid + CoA + H+  (cytosol)
   Genes: k141_745_64

63. R 3 Hydroxyacid Acyl CoA Synthetase  Phenyl C40 (ACSPHACP40)
   3 Hydroxyphenylbutanoic acid + ATP + CoA -> 3 Hydroxyphenylbutanoyl CoA + AMP + Diphosphate  (cytosol)
   Genes: k141_1136_95

64. R  Hydroxyacyl CoANADP oxidoreductase (RHACOARP50)
   3 Oxophenylpentanoyl CoA + H+ + NADPH <-> 3 Hydroxyphenylpentanoyl CoA + NADP+  (cytosol)
   Genes: k141_1202_63

65. 3 hydroxyacyl Coa dehydratase   3R  3 hydroxyphenylpentanoyl CoA (RECOAH16)
   3 Hydroxyphenylpentanoyl CoA <-> H2O + Phenyl pent 2 enoyl CoA  (cytosol)
   Genes: k141_777_7

66. R hydroxy phenyl acyl CoA thioesterase  Phenyl C50 (RHACOAEP50)
   3 Hydroxyphenylpentanoyl CoA + H2O -> 3 Hydroxy 5 phenylpentanoic acic + CoA + H+  (cytosol)
   Genes: k141_745_64

67. R 3 Hydroxyacid Acyl CoA Synthetase  Phenyl C50 (ACSPHACP50)
   3 Hydroxy 5 phenylpentanoic acic + ATP + CoA -> 3 Hydroxyphenylpentanoyl CoA + AMP + Diphosphate  (cytosol)
   Genes: k141_1136_95

68. R  Hydroxyacyl CoANADP oxidoreductase (RHACOARP60)
   3 Oxophenylhexanoyl CoA + H+ + NADPH <-> 3 Hydroxyphenylhexanoyl CoA + NADP+  (cytosol)
   Genes: k141_1202_63

69. 3 hydroxyacyl Coa dehydratase   3R  3 hydroxyphenylhexanoyl CoA (RECOAH15)
   3 Hydroxyphenylhexanoyl CoA <-> H2O + Phenyl hexa 2 enoyl CoA  (cytosol)
   Genes: k141_777_7

70. R hydroxy phenyl acyl CoA thioesterase  Phenyl C60 (RHACOAEP60)
   3 Hydroxyphenylhexanoyl CoA + H2O -> 3 Hydroxy 6 phenylhexanoic acid + CoA + H+  (cytosol)
   Genes: k141_745_64

71. R 3 Hydroxyacid Acyl CoA Synthetase  Phenyl C60 (ACSPHACP60)
   3 Hydroxy 6 phenylhexanoic acid + ATP + CoA -> 3 Hydroxyphenylhexanoyl CoA + AMP + Diphosphate  (cytosol)
   Genes: k141_1136_95

72. R  Hydroxyacyl CoANADP oxidoreductase (RHACOARP70)
   3 Oxophenylheptanoyl CoA + H+ + NADPH <-> 3 Hydroxyphenylheptanoyl CoA + NADP+  (cytosol)
   Genes: k141_1202_63

73. 3 hydroxyacyl Coa dehydratase   3R  3 hydroxyphenylheptanoyl CoA (RECOAH14)
   3 Hydroxyphenylheptanoyl CoA <-> H2O + Phenyl hepta 2 enoyl CoA  (cytosol)
   Genes: k141_777_7

74. R hydroxy phenyl acyl CoA thioesterase  Phenyl C70 (RHACOAEP70)
   3 Hydroxyphenylheptanoyl CoA + H2O -> 3 Hydroxy 7 phenylheptanoic acid + CoA + H+  (cytosol)
   Genes: k141_745_64

75. R 3 Hydroxyacid Acyl CoA Synthetase  Phenyl C70 (ACSPHACP70)
   3 Hydroxy 7 phenylheptanoic acid + ATP + CoA -> 3 Hydroxyphenylheptanoyl CoA + AMP + Diphosphate  (cytosol)
   Genes: k141_1136_95

76. R  Hydroxyacyl CoANADP oxidoreductase (RHACOARP80)
   3 Oxophenyloctanoyl CoA + H+ + NADPH <-> 3 Hydroxyphenyloctanoyl CoA + NADP+  (cytosol)
   Genes: k141_1202_63

77. 3 hydroxyacyl Coa dehydratase   3R  3 hydroxyphenyloctanoyl CoA (RECOAH13)
   3 Hydroxyphenyloctanoyl CoA <-> H2O + Phenyl octa 2 enoyl CoA  (cytosol)
   Genes: k141_777_7

78. R hydroxy phenyl acyl CoA thioesterase  Phenyl C80 (RHACOAEP80)
   3 Hydroxyphenyloctanoyl CoA + H2O -> 3 Hydroxy 8 phenyloctanoic acid + CoA + H+  (cytosol)
   Genes: k141_745_64

79. R 3 Hydroxyacid Acyl CoA Synthetase  Phenyl C80 (ACSPHACP80)
   3 Hydroxy 8 phenyloctanoic acid + ATP + CoA -> 3 Hydroxyphenyloctanoyl CoA + AMP + Diphosphate  (cytosol)
   Genes: k141_1136_95

80. R  Hydroxyacyl CoANADP oxidoreductase (RHACOARP90)
   3 Oxophenylnonanoyl CoA + H+ + NADPH <-> 3 Hydroxyphenylnonanoyl CoA + NADP+  (cytosol)
   Genes: k141_1202_63

81. 3 hydroxyacyl Coa dehydratase   3R  3 hydroxyphenylnonanoyl CoA (RECOAH12)
   3 Hydroxyphenylnonanoyl CoA <-> H2O + Phenyl nona 2 enoyl CoA  (cytosol)
   Genes: k141_777_7

82. R hydroxy phenyl acyl CoA thioesterase  Phenyl C90 (RHACOAEP90)
   3 Hydroxyphenylnonanoyl CoA + H2O -> 3 Hydroxy 9 phenylnonanoic acid + CoA + H+  (cytosol)
   Genes: k141_745_64

83. R 3 Hydroxyacid Acyl CoA Synthetase  Phenyl C90 (ACSPHACP90)
   3 Hydroxy 9 phenylnonanoic acid + ATP + CoA -> 3 Hydroxyphenylnonanoyl CoA + AMP + Diphosphate  (cytosol)
   Genes: k141_1136_95

84. R  Hydroxyacyl CoANADP oxidoreductase (RHACOART60)
   3 Oxo 6 acetylthiohexanoyl CoA + H+ + NADPH <-> 3 Hydroxy 6 acetylthiohexanoyl CoA + NADP+  (cytosol)
   Genes: k141_1202_63

85. 3 hydroxyacyl Coa dehydratase   3R  3 hydroxy 6 acetylthiohexanoyl CoA (RECOAH19)
   3 Hydroxy 6 acetylthiohexanoyl CoA <-> 6 acetylthiohex 2 enoyl CoA + H2O  (cytosol)
   Genes: k141_777_7

86. R hydroxy acetylthio acyl CoA thioesterase  Acetylthio C60 (RHACOAET60)
   3 Hydroxy 6 acetylthiohexanoyl CoA + H2O -> 3 Hydroxy 6acetylthiohexanoic acid + CoA + H+  (cytosol)
   Genes: k141_745_64

87. R 3 Hydroxyacid Acyl CoA Synthetase  Acetylthio C60 (ACSPHACT60)
   3 Hydroxy 6acetylthiohexanoic acid + ATP + CoA -> 3 Hydroxy 6 acetylthiohexanoyl CoA + AMP + Diphosphate  (cytosol)
   Genes: k141_1136_95

88. R 3 Hydroxyacid Acyl CoA Synthetase  C160 (ACSPHAC160)
   3 Hydroxyhexadecanoic acid + ATP + CoA -> 3 Hydroxyhexadecanoyl CoA + AMP + Diphosphate  (cytosol)
   Genes: k141_1136_95

89. 3 hydroxyacyl Coa dehydratase   3R  3 hydroxyhexadecanoyl CoA (RECOAH7)
   3 Hydroxyhexadecanoyl CoA <-> H2O + Trans-Hexadec-2-enoyl-CoA  (cytosol)
   Genes: k141_777_7

90. R hydroxy acyl CoA thioesterase  C160 (RHACOAE160)
   3 Hydroxyhexadecanoyl CoA + H2O -> 3 Hydroxyhexadecanoic acid + CoA + H+  (cytosol)
   Genes: k141_745_64

91. R 3 Hydroxyacid Acyl CoA Synthetase  C50 (ACSPHAC50)
   3 Hydroxypentanoic acid + ATP + CoA -> 3 Hydroxpypentoyl CoA + AMP + Diphosphate  (cytosol)
   Genes: k141_1136_95

92. 3 hydroxyacyl Coa dehydratase   3R  3 hydroxypentanoyl CoA (RECOAH8)
   3 Hydroxpypentoyl CoA <-> H2O + Pent-2-enoyl-CoA  (cytosol)
   Genes: k141_777_7

93. R hydroxy acyl CoA thioesterase  C50 (RHACOAE50)
   3 Hydroxpypentoyl CoA + H2O -> 3 Hydroxypentanoic acid + CoA + H+  (cytosol)
   Genes: k141_745_64

94. R 3 Hydroxyacid Acyl CoA Synthetase  Acetylthio C40 (ACSPHACT40)
   3 Hydroxy 4 acetylthiobutanoic acid + ATP + CoA -> 3 Hydroxy 4 acetylthiobutanyl CoA + AMP + Diphosphate  (cytosol)
   Genes: k141_1136_95

95. 3 hydroxyacyl Coa dehydratase   3R  3 hydroxy 4 acetylthiobutanoyl CoA (RECOAH20)
   3 Hydroxy 4 acetylthiobutanyl CoA <-> 4 acetylthiobut 2 enoyl CoA + H2O  (cytosol)
   Genes: k141_777_7

96. R hydroxy acetylthio acyl CoA thioesterase  Acetylthio C40 (RHACOAET40)
   3 Hydroxy 4 acetylthiobutanyl CoA + H2O -> 3 Hydroxy 4 acetylthiobutanoic acid + CoA + H+  (cytosol)
   Genes: k141_745_64